# Cardiolipin Biosynthesis CL(i-14:0/22:0/24:0/a-25:0) (SMP0339811, PW345549)

Organism: Mus musculus
Category: Metabolite Pathway / Metabolic
Propagated by homology from PW255153

## Summary
Cardiolipin (CL) is an important component of the inner mitochondrial membrane where it constitutes about 20% of the total lipid composition. It is essential for the optimal function of numerous enzymes that are involved in mitochondrial energy metabolism (Wikipedia). Cardiolipin biosynthesis occurs mainly in the mitochondria, but there also exists an alternative synthesis route for CDP-diacylglycerol that takes place in the endoplasmic reticulum. This second route may supplement this pathway. All membrane-localized enzymes are coloured dark green in the image. First, dihydroxyacetone phosphate (or glycerone phosphate) from glycolysis is used by the cytosolic enzyme glycerol-3-phosphate dehydrogenase [NAD(+)] to synthesize sn-glycerol 3-phosphate. Second, the mitochondrial outer membrane enzyme glycerol-3-phosphate acyltransferase esterifies an acyl-group to the sn-1 position of sn-glycerol 3-phosphate to form 1-acyl-sn-glycerol 3-phosphate (lysophosphatidic acid or LPA). Third, the enzyme 1-acyl-sn-glycerol-3-phosphate acyltransferase converts LPA into phosphatidic acid (PA or 1,2-diacyl-sn-glycerol 3-phosphate) by esterifying an acyl-group to the sn-2 position of the glycerol backbone. PA is then transferred to the inner mitochondrial membrane to continue cardiolipin synthesis. Fourth, magnesium-dependent phosphatidate cytidylyltransferase catalyzes the conversion of PA into CDP-diacylglycerol. Fifth, CDP-diacylglycerol--glycerol-3-phosphate 3-phosphatidyltransferase synthesizes phosphatidylglycerophosphate (PGP). Sixth, phosphatidylglycerophosphatase and protein-tyrosine phosphatase dephosphorylates PGP to form phosphatidylglycerol (PG). Last, cardiolipin synthase catalyzes the synthesis of cardiolipin by transferring a phosphatidyl group from a second CDP-diacylglycerol to PG. It requires a divalent metal cation cofactor.

## Reactions among these elements
1. Dihydroxyacetone phosphate + NADH => Glycerol 3-phosphate + NAD; catalyst: Glycerol-3-phosphate dehydrogenase [NAD(+)], cytoplasmic (Gpd1)
2. Isotetradecanoyl-CoA + Glycerol 3-phosphate => Coenzyme A + LysoPA(i-14:0/0:0); catalyst: Glycerol-3-phosphate acyltransferase

## Proteins
Glycerol-3-phosphate dehydrogenase [NAD(+)], cytoplasmic (Gpd1, P13707); Glycerol-3-phosphate dehydrogenase [NAD(+)], cytoplasmic (Gpd1, Q5DTS5); 1-Acyl-sn-glycerol-3-phosphate acyltransferase epsilon (Agpat5, Q9D1E8); 1-acyl-sn-glycerol-3-phosphate acyltransferase epsilon (Agpat5, Q8CGN6); Phosphatidate cytidylyltransferase 2 (Cds2, Q99L43); Phosphatidate cytidylyltransferase 2 (Cds2, Q6NSU1); CDP-diacylglycerol--glycerol-3-phosphate 3-phosphatidyltransferase, mitochondrial (Pgs1, Q8BHF7); CDP-diacylglycerol--glycerol-3-phosphate 3-phosphatidyltransferase, mitochondrial (Pgs1, Q8R4R7); Phosphatidylglycerophosphatase and protein-tyrosine phosphatase 1 (Ptpmt1, Q66GT5); Phosphatidylglycerophosphatase and protein-tyrosine phosphatase 1 (Ptpmt1, Q9D622); Glycerol-3-phosphate acyltransferase; Cardiolipin synthase

## Genes in the diagram
Gpam, Crls1

## Metabolites
Coenzyme A; Cytidine monophosphate; Cytidine triphosphate; Dihydroxyacetone phosphate; Docosanoyl-CoA; Glycerol 3-phosphate; Hydrogen Ion; Isotetradecanoyl-CoA; LysoPA(i-14:0/0:0); NAD; NADH; PG(16:0/16:0); Phosphate; Pyrophosphate; Water

## References
PMID 3027100, PMID 3755721, PMID 3015943, PMID 1721057, PMID 16682971, PMID 16141072